One subsystem of Path2Models BMID000000141527, a genome-scale metabolic model of Clostridiales genomosp. BVAB3 (strain UPII9-5): 14 reactions and 11 genes.
The model assigns no subsystems; reactions are grouped by the KEGG pathway of their KEGG reaction, so a group may be only a fragment of its pathway. Arrows are two-way because the pipeline did not curate directions.

- D-fructofuranose 1,6-bisphosphate(4-) <=> D-glyceraldehyde 3-phosphate + glycerone phosphate in the intracellular. D-fructose-1,6-bisphosphate D-glyceraldehyde-3-phosphate-lyase (glycerone-phosphate-forming) (EC 4.1.2.13), encoded by HMPREF0868_0441.
- D-glyceraldehyde 3-phosphate + acetaldehyde <=> 2-deoxy-D-ribofuranose 5-phosphate(2-) in the intracellular. 2-deoxy-D-ribose-5-phosphate acetaldehyde-lyase (D-glyceraldehyde-3-phosphate-forming) (EC 4.1.2.4), encoded by HMPREF0868_0656.
- H(+) + 2-deoxy-D-ribofuranose 5-phosphate(2-) + ADP <=> ATP + Deoxyribose in the intracellular. R02750 (EC 2.7.1.15), encoded by HMPREF0868_0263.
- sedoheptulose 7-phosphate(2-) + D-glyceraldehyde 3-phosphate <=> D-xylulose 5-phosphate(2-) + D-ribose 5-phosphate in the intracellular. Sedoheptulose-7-phosphate:D-glyceraldehyde-3-phosphate glycolaldehyde transferase (EC 2.2.1.1), encoded by HMPREF0868_0013 or HMPREF0868_0014.
- H(+) + AMP + 5-phosphoribosyl diphosphate <=> ATP + D-ribose 5-phosphate in the intracellular. ATP:D-ribose-5-phosphate diphosphotransferase (EC 2.7.6.1), encoded by HMPREF0868_0898.
- H(+) + ADP + D-ribose 5-phosphate <=> ATP + beta-D-ribose in the intracellular. ATP:D-ribose 5-phosphotransferase (EC 2.7.1.15), encoded by HMPREF0868_0263.
- D-ribulose 5-phosphate(2-) <=> D-ribose 5-phosphate in the intracellular. D-ribose-5-phosphate aldose-ketose-isomerase (EC 5.3.1.20, 5.3.1.6), encoded by HMPREF0868_1449.
- D-xylulose 5-phosphate(2-) <=> D-ribulose 5-phosphate(2-) in the intracellular. D-Ribulose-5-phosphate 3-epimerase (EC 5.1.3.1), encoded by HMPREF0868_1147.
- D-xylulose 5-phosphate(2-) + D-erythrose 4-phosphate(2-) <=> D-glyceraldehyde 3-phosphate + beta-D-fructofuranose 6-phosphate(2-) in the intracellular. D-Fructose 6-phosphate:D-glyceraldehyde-3-phosphate glycolaldehyde transferase (EC 2.2.1.1), encoded by HMPREF0868_0013 or HMPREF0868_0014.
- H(+) + D-fructofuranose 1,6-bisphosphate(4-) + ADP <=> ATP + beta-D-fructofuranose 6-phosphate(2-) in the intracellular. ATP:D-fructose-6-phosphate 1-phosphotransferase (EC 2.7.1.11), encoded by HMPREF0868_0847 or HMPREF0868_1133.
- beta-D-fructofuranose 6-phosphate(2-) <=> alpha-D-glucose 6-phosphate(2-) in the intracellular. alpha-D-Glucose 6-phosphate ketol-isomerase (EC 5.3.1.9), encoded by HMPREF0868_0827.
- alpha-D-glucose 6-phosphate(2-) <=> beta-D-glucose 6-phosphate(2-) in the intracellular. alpha-D-Glucose 6-phosphate ketol-isomerase (EC 5.1.3.15, 5.3.1.9), encoded by HMPREF0868_0827.
- H2O + D-fructofuranose 1,6-bisphosphate(4-) <=> beta-D-fructofuranose 6-phosphate(2-) + phosphate in the intracellular. D-Fructose-1,6-bisphosphate 1-phosphohydrolase (EC 3.1.3.11), encoded by HMPREF0868_0847 or HMPREF0868_1133.
- H(+) + AMP + D-fructofuranose 1,6-bisphosphate(4-) <=> ADP + beta-D-fructofuranose 6-phosphate(2-) in the intracellular. ADP:D-fructose-6-phosphate 1-phosphotransferase (EC 2.7.1.146), encoded by HMPREF0868_0847 or HMPREF0868_1133.

Subsystem: Pentose phosphate pathway